KBase model GCF_000010605.1: Carbon fixation in photosynthetic organisms
Organism: Streptomyces griseus subsp. griseus NBRC 13350
3 reactions and 6 genes.
The model file names no subsystems; reactions are grouped by the subsystem or pathway that their identifiers have in BiGG, VMH, KEGG or MetaCyc, so a group may be only a fragment of its pathway.

- Sedoheptulose 1,7-bisphosphate <-> Glycerone-phosphate + D-Erythrose4-phosphate in the cytosol. Sedoheptulose 1,7-bisphosphate D-glyceraldehyde-3-phosphate-lyase (EC 4.1.2.-, 4.1.2.13), encoded by SGR_RS16925.
- D-fructose-6-phosphate + Glyceraldehyde3-phosphate <-> D-Xylulose5-phosphate + D-Erythrose4-phosphate in the cytosol. D-Fructose 6-phosphate:D-glyceraldehyde-3-phosphate glycolaldehyde transferase (EC 2.2.1.1), encoded by (SGR_RS27870 and SGR_RS24440) or SGR_RS04465 or SGR_RS04460.
- Phosphate + D-fructose-6-phosphate -> H2O + Acetylphosphate + D-Erythrose4-phosphate in the cytosol. D-fructose-6-phosphate D-erythrose-4-phosphate-lyase (adding phosphate; acetyl-phosphate-forming) (EC 4.1.2.22), encoded by SGR_RS33775.